One subsystem of Path2Models BMID000000142435, a genome-scale metabolic model of Serratia marcescens FGI94: 3 reactions and 3 genes.
The model assigns no subsystems; reactions are grouped by the KEGG pathway of their KEGG reaction, so a group may be only a fragment of its pathway. Arrows are two-way because the pipeline did not curate directions.

reaction | equation | compartment | EC | gene rule | PMID
L-Valine:2-oxoglutarate aminotransferase | 3-methyl-2-oxobutanoate + L-glutamate ⇌ L-valine zwitterion + 2-oxoglutarate | intracellular | 2.6.1.42, 2.6.1.6 | D781_4416 or D781_0013 or D781_3100 | -
L-Isoleucine:2-oxoglutarate aminotransferase | 2-oxoglutarate + L-isoleucine zwitterion ⇌ (S)-3-methyl-2-oxovalerate + L-glutamate | intracellular | 2.6.1.42, 2.6.1.67 | D781_4416 | -
L-Leucine:2-oxoglutarate aminotransferase | 4-methyl-2-oxopentanoate + L-glutamate ⇌ L-leucine zwitterion + 2-oxoglutarate | intracellular | 2.6.1.42, 2.6.1.6, 2.6.1.67 | D781_4416 | -

Genes: D781_4416, D781_0013, D781_3100

Subsystem: Glucosinolate biosynthesis